One subsystem of KBase model GCF_000017805.1, a genome-scale metabolic model of Roseiflexus castenholzii DSM 13941: 4 reactions and 5 genes.
The model file names no subsystems; reactions are grouped by the subsystem or pathway that their identifiers have in BiGG, VMH, KEGG or MetaCyc, so a group may be only a fragment of its pathway.

1. D-xylose aldose-ketose-isomerase, EC 5.3.1.5
   Xylose ⇌ D-Lyxulose  (cytosol)
   Genes: RCAS_RS13490

2. ATP:D-xylulose 5-phosphotransferase, EC 2.7.1.17
   ATP + D-Lyxulose ⇌ ADP + H+ + D-Xylulose5-phosphate  (cytosol)
   Genes: RCAS_RS00550 and RCAS_RS13500

3. ATP:L-xylulose 1-phosphotransferase, EC 2.7.1.5
   ATP + L-Lyxulose ⇌ ADP + H+ + L-Xylulose 1-phosphate  (cytosol)
   Genes: RCAS_RS17845

4. D-Mannonate:NAD+ 5-oxidoreductase, EC 1.1.1.57
   NAD + D-Mannonate ⇌ NADH + H+ + D-Fructuronate  (cytosol)
   Genes: RCAS_RS20315

Genes: RCAS_RS00550, RCAS_RS13500, RCAS_RS13490, RCAS_RS17845, RCAS_RS20315

Subsystem: Pentose and glucuronate interconversions